Glycine and Serine Metabolism in an organism or community that the file does not name
Subsystem of CS_bin_1_pep (JianfengLiu1/Biohydrogen_GEMs_iMeta), a genome-scale metabolic model of an organism or community that the file does not name. It holds 10 reactions and 8 genes.
The model file names no subsystems; reactions are grouped by the subsystem or pathway that their identifiers have in BiGG, VMH, KEGG or MetaCyc, so a group may be only a fragment of its pathway.

1. D-serine dehydrogenase (DSERDHr)
   NADP+ + D-Serine <=> 2-Aminomalonate semialdehyde + H+ + NADPH  (cytosol)
   Genes: CS_bin_1_GM001896

2. L-serine dehydrogenase (LSERDHr), EC 1.1.1.276
   NADP+ + L-Serine <=> 2-Aminomalonate semialdehyde + H+ + NADPH  (cytosol)
   Genes: CS_bin_1_GM001896

3. Phosphoglycerate dehydrogenase (PGCD), EC 1.1.1.95
   3-Phospho-D-glycerate + NAD+ => 3-Phosphohydroxypyruvate + H+ + NADH  (cytosol)
   Genes: CS_bin_1_GM000011

4. Phosphoserine transaminase (PSERT), EC 2.6.1.52
   3-Phosphohydroxypyruvate + L-Glutamate => 2-Oxoglutarate + O-Phospho-L-serine  (cytosol)
   Genes: CS_bin_1_GM000200

5. Phosphoserine phosphatase (L-serine) (PSP_L), EC 3.1.3.3
   H2O + O-Phospho-L-serine => Phosphate + L-Serine  (cytosol)
   Genes: CS_bin_1_GM000924

6. Glycine hydroxymethyltransferase, reversible (GHMT2r), EC 2.1.2.1
   L-Serine + 5,6,7,8-Tetrahydrofolate <=> Glycine + H2O + 5,10-Methylenetetrahydrofolate  (cytosol)
   Genes: CS_bin_1_GM002239

7. Glycine C-acetyltransferase (GLYAT), EC 2.3.1.29, 2.3.1.37
   Acetyl-CoA + Glycine <=> L-2-Amino-3-oxobutanoate + CoA  (cytosol)
   Genes: CS_bin_1_GM000201 or CS_bin_1_GM002269

8. Sarcosine oxidase (SARCOX), EC 1.5.3.1
   H2O + O2 + Sarcosine => Formaldehyde + Glycine + Hydrogen peroxide  (cytosol)

9. D-serine deaminase (SERD_D), EC 4.3.1.18
   D-Serine => Ammonium + Pyruvate  (cytosol)

10. L-threonine dehydrogenase (THRD), EC 1.1.1.103
   NAD+ + L-Threonine => L-2-Amino-3-oxobutanoate + H+ + NADH  (cytosol)
   Genes: CS_bin_1_GM002273